One subsystem of Brevibacterium_linens_Metacyc (JunGeng/Microbiota-D3), a genome-scale metabolic model of Brevibacterium linens: 3 reactions and 3 genes.

1. nicotinamidase;nicotinamide amidase, EC 3.5.1.19
   nicotinamide + H2O => ammonium + nicotinate  (system)
   Genes: WP_039209541.1

2. nicotinate mononucleotide adenylyltransferase;nicotinate-mononucleotide adenylyltransferase;nicotinamide mononucleotide adenylyltransferase;nicotinate nucleotide adenylyltransferase, EC 2.7.7.18
   ATP + beta-nicotinate D-ribonucleotide + H+ => nicotinate adenine dinucleotide + diphosphate  (system)
   Genes: nadD [WP_035319614.1]

3. glutamine-dependent NAD(+) synthetase;glutamine-dependent NAD synthase;NAD synthetase (glutamine dependent);NAD+ synthetase, glutamine dependent, EC 6.3.5.1
   ATP + nicotinate adenine dinucleotide + L-glutamine + H2O => AMP + L-glutamate + NAD+ + diphosphate + H+  (system)
   Genes: WP_062861769.1

Genes: WP_039209541.1, nadD, WP_062861769.1

Subsystem: pyridine nucleotide cycling (plants)